# Fatty acid metabolism - Verticillium alfalfae
KEGG pathway val01212
Organism: Verticillium alfalfae (Eukaryotes > Fungi > Ascomycetes > Sordariomycetes)
The steps and any description are KEGG's general ones. This genome's genes are matched to them by orthology.
Class: Pathway map

[Fatty acid biosynthesis, elongation (module M00083, complete in this genome)]
1. Acetyl-[acyl-carrier protein] + Malonyl-[acyl-carrier protein] => Acetoacetyl-[acp]. Acetyl-[acyl-carrier protein] + Malonyl-[acyl-carrier protein] <=> Acetoacetyl-[acp] + CO2 + Acyl-carrier protein (R04355, EC 2.3.1.179, 2.3.1.86). Catalysed by fatty acid synthase subunit alpha, fungi type: VDBG_01020; 3-oxoacyl-[acyl-carrier-protein] synthase II: VDBG_08748.
2. Acetoacetyl-[acp] => (3R)-3-Hydroxybutanoyl-[acyl-carrier protein]. (3R)-3-Hydroxybutanoyl-[acyl-carrier protein] + NADP+ <=> Acetoacetyl-[acp] + NADPH + H+ (R04533, EC 1.1.1.100, 2.3.1.86). Catalysed by 3-oxoacyl-[acyl-carrier protein] reductase: VDBG_00575, VDBG_06297, VDBG_09243; fatty acid synthase subunit alpha, fungi type: VDBG_01020.
3. (3R)-3-Hydroxybutanoyl-[acyl-carrier protein] => But-2-enoyl-[acyl-carrier protein]. (3R)-3-Hydroxybutanoyl-[acyl-carrier protein] <=> But-2-enoyl-[acyl-carrier protein] + H2O (R04428, EC 2.3.1.86). Catalysed by fatty acid synthase subunit beta, fungi type: VDBG_01018.
4. But-2-enoyl-[acyl-carrier protein] => Butyryl-[acp]. Butyryl-[acp] + NADP+ <=> But-2-enoyl-[acyl-carrier protein] + NADPH + H+ (R04430, EC 2.3.1.86). Catalysed by fatty acid synthase subunit beta, fungi type: VDBG_01018.
5. Butyryl-[acp] + Malonyl-[acyl-carrier protein] => 3-Oxohexanoyl-[acp]. Butyryl-[acp] + Malonyl-[acyl-carrier protein] <=> 3-Oxohexanoyl-[acp] + CO2 + Acyl-carrier protein (R04952, EC 2.3.1.179, 2.3.1.86). Catalysed by fatty acid synthase subunit alpha, fungi type: VDBG_01020; 3-oxoacyl-[acyl-carrier-protein] synthase II: VDBG_08748.
6. 3-Oxohexanoyl-[acp] => (3R)-3-Hydroxyhexanoyl-[acyl-carrier protein]. (3R)-3-Hydroxyhexanoyl-[acyl-carrier protein] + NADP+ <=> 3-Oxohexanoyl-[acp] + NADPH + H+ (R04953, EC 1.1.1.100, 2.3.1.86). Catalysed by 3-oxoacyl-[acyl-carrier protein] reductase: VDBG_00575, VDBG_06297, VDBG_09243; fatty acid synthase subunit alpha, fungi type: VDBG_01020.
7. (3R)-3-Hydroxyhexanoyl-[acyl-carrier protein] => trans-Hex-2-enoyl-[acp]. (3R)-3-Hydroxyhexanoyl-[acyl-carrier protein] <=> trans-Hex-2-enoyl-[acp] + H2O (R04954, EC 2.3.1.86). Catalysed by fatty acid synthase subunit beta, fungi type: VDBG_01018.
8. trans-Hex-2-enoyl-[acp] => Hexanoyl-[acp]. Hexanoyl-[acp] + NADP+ <=> trans-Hex-2-enoyl-[acp] + NADPH + H+ (R04956, EC 2.3.1.86). Catalysed by fatty acid synthase subunit beta, fungi type: VDBG_01018.
9. Hexanoyl-[acp] + Malonyl-[acyl-carrier protein] => 3-Oxooctanoyl-[acp]. Hexanoyl-[acp] + Malonyl-[acyl-carrier protein] <=> 3-Oxooctanoyl-[acp] + CO2 + Acyl-carrier protein (R04957, EC 2.3.1.179, 2.3.1.86). Catalysed by fatty acid synthase subunit alpha, fungi type: VDBG_01020; 3-oxoacyl-[acyl-carrier-protein] synthase II: VDBG_08748.
10. 3-Oxooctanoyl-[acp] => (3R)-3-Hydroxyoctanoyl-[acyl-carrier protein]. (3R)-3-Hydroxyoctanoyl-[acyl-carrier protein] + NADP+ <=> 3-Oxooctanoyl-[acp] + NADPH + H+ (R04536, EC 1.1.1.100, 2.3.1.86). Catalysed by 3-oxoacyl-[acyl-carrier protein] reductase: VDBG_00575, VDBG_06297, VDBG_09243; fatty acid synthase subunit alpha, fungi type: VDBG_01020.
11. (3R)-3-Hydroxyoctanoyl-[acyl-carrier protein] => trans-Oct-2-enoyl-[acp]. (3R)-3-Hydroxyoctanoyl-[acyl-carrier protein] <=> trans-Oct-2-enoyl-[acp] + H2O (R04537, EC 2.3.1.86). Catalysed by fatty acid synthase subunit beta, fungi type: VDBG_01018.
12. trans-Oct-2-enoyl-[acp] => Octanoyl-[acp]. Octanoyl-[acp] + NADP+ <=> trans-Oct-2-enoyl-[acp] + NADPH + H+ (R04959, EC 2.3.1.86). Catalysed by fatty acid synthase subunit beta, fungi type: VDBG_01018.
13. Octanoyl-[acp] + Malonyl-[acyl-carrier protein] => 3-Oxodecanoyl-[acp]. Octanoyl-[acp] + Malonyl-[acyl-carrier protein] <=> 3-Oxodecanoyl-[acp] + CO2 + Acyl-carrier protein (R04960, EC 2.3.1.179, 2.3.1.86). Catalysed by fatty acid synthase subunit alpha, fungi type: VDBG_01020; 3-oxoacyl-[acyl-carrier-protein] synthase II: VDBG_08748.
14. 3-Oxodecanoyl-[acp] => (3R)-3-Hydroxydecanoyl-[acyl-carrier protein]. (3R)-3-Hydroxydecanoyl-[acyl-carrier protein] + NADP+ <=> 3-Oxodecanoyl-[acp] + NADPH (R04534, EC 1.1.1.100, 2.3.1.86). Catalysed by 3-oxoacyl-[acyl-carrier protein] reductase: VDBG_00575, VDBG_06297, VDBG_09243; fatty acid synthase subunit alpha, fungi type: VDBG_01020.
15. (3R)-3-Hydroxydecanoyl-[acyl-carrier protein] => trans-Dec-2-enoyl-[acp]. (3R)-3-Hydroxydecanoyl-[acyl-carrier protein] <=> trans-Dec-2-enoyl-[acp] + H2O (R04535, EC 2.3.1.86). Catalysed by fatty acid synthase subunit beta, fungi type: VDBG_01018.
16. trans-Dec-2-enoyl-[acp] => Decanoyl-[acp]. Decanoyl-[acp] + NADP+ <=> trans-Dec-2-enoyl-[acp] + NADPH + H+ (R04962, EC 2.3.1.86). Catalysed by fatty acid synthase subunit beta, fungi type: VDBG_01018.
17. Decanoyl-[acp] + Malonyl-[acyl-carrier protein] => 3-Oxododecanoyl-[acp]. Decanoyl-[acp] + Malonyl-[acyl-carrier protein] <=> 3-Oxododecanoyl-[acp] + CO2 + Acyl-carrier protein (R04963, EC 2.3.1.179, 2.3.1.86). Catalysed by fatty acid synthase subunit alpha, fungi type: VDBG_01020; 3-oxoacyl-[acyl-carrier-protein] synthase II: VDBG_08748.
18. 3-Oxododecanoyl-[acp] => (3R)-3-Hydroxydodecanoyl-[acyl-carrier protein]. (3R)-3-Hydroxydodecanoyl-[acyl-carrier protein] + NADP+ <=> 3-Oxododecanoyl-[acp] + NADPH + H+ (R04964, EC 1.1.1.100, 2.3.1.86). Catalysed by 3-oxoacyl-[acyl-carrier protein] reductase: VDBG_00575, VDBG_06297, VDBG_09243; fatty acid synthase subunit alpha, fungi type: VDBG_01020.
19. (3R)-3-Hydroxydodecanoyl-[acyl-carrier protein] => trans-Dodec-2-enoyl-[acp]. (3R)-3-Hydroxydodecanoyl-[acyl-carrier protein] <=> trans-Dodec-2-enoyl-[acp] + H2O (R04965, EC 2.3.1.86). Catalysed by fatty acid synthase subunit beta, fungi type: VDBG_01018.
20. trans-Dodec-2-enoyl-[acp] => Dodecanoyl-[acyl-carrier protein]. Dodecanoyl-[acyl-carrier protein] + NADP+ <=> trans-Dodec-2-enoyl-[acp] + NADPH + H+ (R04725, EC 2.3.1.86). Catalysed by fatty acid synthase subunit beta, fungi type: VDBG_01018.
21. Dodecanoyl-[acyl-carrier protein] + Malonyl-[acyl-carrier protein] => 3-Oxotetradecanoyl-[acp]. Dodecanoyl-[acyl-carrier protein] + Malonyl-[acyl-carrier protein] <=> 3-Oxotetradecanoyl-[acp] + CO2 + Acyl-carrier protein (R04726, EC 2.3.1.179, 2.3.1.86). Catalysed by fatty acid synthase subunit alpha, fungi type: VDBG_01020; 3-oxoacyl-[acyl-carrier-protein] synthase II: VDBG_08748.
22. 3-Oxotetradecanoyl-[acp] => (3R)-3-Hydroxytetradecanoyl-[acyl-carrier protein]. (3R)-3-Hydroxytetradecanoyl-[acyl-carrier protein] + NADP+ <=> 3-Oxotetradecanoyl-[acp] + NADPH + H+ (R04566, EC 1.1.1.100, 2.3.1.86). Catalysed by 3-oxoacyl-[acyl-carrier protein] reductase: VDBG_00575, VDBG_06297, VDBG_09243; fatty acid synthase subunit alpha, fungi type: VDBG_01020.
23. (3R)-3-Hydroxytetradecanoyl-[acyl-carrier protein] => trans-Tetradec-2-enoyl-[acp]. (3R)-3-Hydroxytetradecanoyl-[acyl-carrier protein] <=> trans-Tetradec-2-enoyl-[acp] + H2O (R04568, EC 2.3.1.86). Catalysed by fatty acid synthase subunit beta, fungi type: VDBG_01018.
24. trans-Tetradec-2-enoyl-[acp] => Tetradecanoyl-[acp]. Tetradecanoyl-[acp] + NADP+ <=> trans-Tetradec-2-enoyl-[acp] + NADPH + H+ (R04967, EC 2.3.1.86). Catalysed by fatty acid synthase subunit beta, fungi type: VDBG_01018.
25. Tetradecanoyl-[acp] + Malonyl-[acyl-carrier protein] => 3-Oxohexadecanoyl-[acp]. Tetradecanoyl-[acp] + Malonyl-[acyl-carrier protein] <=> 3-Oxohexadecanoyl-[acp] + CO2 + Acyl-carrier protein (R04968, EC 2.3.1.179, 2.3.1.86). Catalysed by fatty acid synthase subunit alpha, fungi type: VDBG_01020; 3-oxoacyl-[acyl-carrier-protein] synthase II: VDBG_08748.
26. 3-Oxohexadecanoyl-[acp] => (3R)-3-Hydroxypalmitoyl-[acyl-carrier protein]. (3R)-3-Hydroxypalmitoyl-[acyl-carrier protein] + NADP+ <=> 3-Oxohexadecanoyl-[acp] + NADPH + H+ (R04543, EC 1.1.1.100, 2.3.1.86). Catalysed by 3-oxoacyl-[acyl-carrier protein] reductase: VDBG_00575, VDBG_06297, VDBG_09243; fatty acid synthase subunit alpha, fungi type: VDBG_01020.
27. (3R)-3-Hydroxypalmitoyl-[acyl-carrier protein] => trans-Hexadec-2-enoyl-[acp]. (3R)-3-Hydroxypalmitoyl-[acyl-carrier protein] <=> trans-Hexadec-2-enoyl-[acp] + H2O (R04544, EC 2.3.1.86). Catalysed by fatty acid synthase subunit beta, fungi type: VDBG_01018.
28. trans-Hexadec-2-enoyl-[acp] => Hexadecanoyl-[acp]. Hexadecanoyl-[acp] + NADP+ <=> trans-Hexadec-2-enoyl-[acp] + NADPH + H+ (R04970, EC 2.3.1.86). Catalysed by fatty acid synthase subunit beta, fungi type: VDBG_01018.

[beta-Oxidation (module M00087, partly present)]
1. Palmitoyl-CoA => trans-Hexadec-2-enoyl-CoA. Palmitoyl-CoA + FAD <=> trans-Hexadec-2-enoyl-CoA + FADH2 (R01279, EC 1.3.8.7). Catalysed by acyl-CoA dehydrogenase: VDBG_00179, VDBG_02989.
2. trans-Hexadec-2-enoyl-CoA <=> (S)-3-Hydroxyhexadecanoyl-CoA. (S)-3-Hydroxyhexadecanoyl-CoA <=> trans-Hexadec-2-enoyl-CoA + H2O (R04738, EC 4.2.1.17). Catalysed by enoyl-CoA hydratase: VDBG_02437, VDBG_02839, VDBG_05776.
3. (S)-3-Hydroxyhexadecanoyl-CoA <=> 3-Oxopalmitoyl-CoA. Reaction R04737. No gene is listed for this step.
4. 3-Oxopalmitoyl-CoA <=> Tetradecanoyl-CoA + Acetyl-CoA. Tetradecanoyl-CoA + Acetyl-CoA <=> CoA + 3-Oxopalmitoyl-CoA (R03991, EC 2.3.1.16). Catalysed by acetyl-CoA acyltransferase 1: VDBG_08135, VDBG_08481, VDBG_09625.
5. Tetradecanoyl-CoA => trans-Tetradec-2-enoyl-CoA. Tetradecanoyl-CoA + FAD <=> trans-Tetradec-2-enoyl-CoA + FADH2 (R03990, EC 1.3.8.7). Catalysed by acyl-CoA dehydrogenase: VDBG_00179, VDBG_02989.
6. trans-Tetradec-2-enoyl-CoA <=> (S)-3-Hydroxytetradecanoyl-CoA. (S)-3-Hydroxytetradecanoyl-CoA <=> trans-Tetradec-2-enoyl-CoA + H2O (R04740, EC 4.2.1.17). Catalysed by enoyl-CoA hydratase: VDBG_02437, VDBG_02839, VDBG_05776.
7. (S)-3-Hydroxytetradecanoyl-CoA <=> 3-Oxotetradecanoyl-CoA. Reaction R04739. No gene is listed for this step.
8. 3-Oxotetradecanoyl-CoA <=> Lauroyl-CoA + Acetyl-CoA. Lauroyl-CoA + Acetyl-CoA <=> CoA + 3-Oxotetradecanoyl-CoA (R03858, EC 2.3.1.16). Catalysed by acetyl-CoA acyltransferase 1: VDBG_08135, VDBG_08481, VDBG_09625.
9. Lauroyl-CoA => 2-trans-Dodecenoyl-CoA. Lauroyl-CoA + FAD <=> 2-trans-Dodecenoyl-CoA + FADH2 (R03857, EC 1.3.8.7). Catalysed by acyl-CoA dehydrogenase: VDBG_00179, VDBG_02989.
10. 2-trans-Dodecenoyl-CoA <=> (S)-3-Hydroxydodecanoyl-CoA. (S)-3-Hydroxydodecanoyl-CoA <=> 2-trans-Dodecenoyl-CoA + H2O (R04170, EC 4.2.1.17). Catalysed by enoyl-CoA hydratase: VDBG_02437, VDBG_02839, VDBG_05776.
11. (S)-3-Hydroxydodecanoyl-CoA <=> 3-Oxododecanoyl-CoA. Reaction R04741. No gene is listed for this step.
12. 3-Oxododecanoyl-CoA <=> Decanoyl-CoA + Acetyl-CoA. Decanoyl-CoA + Acetyl-CoA <=> CoA + 3-Oxododecanoyl-CoA (R04742, EC 2.3.1.16). Catalysed by acetyl-CoA acyltransferase 1: VDBG_08135, VDBG_08481, VDBG_09625.
13. Decanoyl-CoA => trans-Dec-2-enoyl-CoA. Decanoyl-CoA + FAD <=> trans-Dec-2-enoyl-CoA + FADH2 (R04754, EC 1.3.8.7). Catalysed by acyl-CoA dehydrogenase: VDBG_00179, VDBG_02989.
14. trans-Dec-2-enoyl-CoA <=> (S)-Hydroxydecanoyl-CoA. (S)-Hydroxydecanoyl-CoA <=> trans-Dec-2-enoyl-CoA + H2O (R04744, EC 4.2.1.17). Catalysed by enoyl-CoA hydratase: VDBG_02437, VDBG_02839, VDBG_05776.
15. (S)-Hydroxydecanoyl-CoA <=> 3-Oxodecanoyl-CoA. Reaction R04743. No gene is listed for this step.
16. 3-Oxodecanoyl-CoA <=> Octanoyl-CoA + Acetyl-CoA. Octanoyl-CoA + Acetyl-CoA <=> CoA + 3-Oxodecanoyl-CoA (R03778, EC 2.3.1.16). Catalysed by acetyl-CoA acyltransferase 1: VDBG_08135, VDBG_08481, VDBG_09625.
17. Octanoyl-CoA => trans-Oct-2-enoyl-CoA. Octanoyl-CoA + FAD <=> trans-Oct-2-enoyl-CoA + FADH2 (R03777, EC 1.3.8.7). Catalysed by acyl-CoA dehydrogenase: VDBG_00179, VDBG_02989.
18. trans-Oct-2-enoyl-CoA <=> (S)-3-Hydroxyoctanoyl-CoA. (S)-3-Hydroxyoctanoyl-CoA <=> trans-Oct-2-enoyl-CoA + H2O (R04746, EC 4.2.1.17). Catalysed by enoyl-CoA hydratase: VDBG_02437, VDBG_02839, VDBG_05776.
19. (S)-3-Hydroxyoctanoyl-CoA <=> 3-Oxooctanoyl-CoA. Reaction R04745. No gene is listed for this step.
20. 3-Oxooctanoyl-CoA <=> Hexanoyl-CoA + Acetyl-CoA. Hexanoyl-CoA + Acetyl-CoA <=> CoA + 3-Oxooctanoyl-CoA (R04747, EC 2.3.1.16). Catalysed by acetyl-CoA acyltransferase 1: VDBG_08135, VDBG_08481, VDBG_09625.
21. Hexanoyl-CoA => trans-Hex-2-enoyl-CoA. Hexanoyl-CoA + FAD <=> trans-Hex-2-enoyl-CoA + FADH2 (R04751, EC 1.3.8.5, 1.3.8.7). Catalysed by acyl-CoA dehydrogenase: VDBG_00179, VDBG_02989; short-chain 2-methylacyl-CoA dehydrogenase: VDBG_03478.
22. trans-Hex-2-enoyl-CoA <=> (S)-Hydroxyhexanoyl-CoA. (S)-Hydroxyhexanoyl-CoA <=> trans-Hex-2-enoyl-CoA + H2O (R04749, EC 4.2.1.17). Catalysed by enoyl-CoA hydratase: VDBG_02437, VDBG_02839, VDBG_05776.
23. (S)-Hydroxyhexanoyl-CoA <=> 3-Oxohexanoyl-CoA. Reaction R04748. No gene is listed for this step.
24. 3-Oxohexanoyl-CoA <=> Butanoyl-CoA + Acetyl-CoA. Acetyl-CoA + Butanoyl-CoA <=> CoA + 3-Oxohexanoyl-CoA (R01177, EC 2.3.1.16, 2.3.1.9). Catalysed by acetyl-CoA C-acetyltransferase: VDBG_03737, VDBG_04354; acetyl-CoA acyltransferase 1: VDBG_08135, VDBG_08481, VDBG_09625.
25. Butanoyl-CoA <=> Crotonoyl-CoA. Butanoyl-CoA + FAD <=> FADH2 + Crotonoyl-CoA (R01175, EC 1.3.8.7). Catalysed by acyl-CoA dehydrogenase: VDBG_00179, VDBG_02989; short-chain 2-methylacyl-CoA dehydrogenase: VDBG_03478.
26. Crotonoyl-CoA <=> (S)-3-Hydroxybutanoyl-CoA. (S)-3-Hydroxybutanoyl-CoA <=> Crotonoyl-CoA + H2O (R03026, EC 4.2.1.17). Catalysed by enoyl-CoA hydratase: VDBG_02437, VDBG_02839, VDBG_05776.
27. (S)-3-Hydroxybutanoyl-CoA <=> Acetoacetyl-CoA. Reaction R01975. No gene is listed for this step.
28. Acetoacetyl-CoA <=> Acetyl-CoA. 2 Acetyl-CoA <=> CoA + Acetoacetyl-CoA (R00238, EC 2.3.1.16, 2.3.1.9). Catalysed by acetyl-CoA C-acetyltransferase: VDBG_03737, VDBG_04354; acetyl-CoA acyltransferase 1: VDBG_08135, VDBG_08481, VDBG_09625.

[Fatty acid biosynthesis, initiation (module M00082, partly present)]
1. Acetyl-CoA => Malonyl-CoA. Reaction R00742. No gene is listed for this step.
2. Malonyl-CoA => Malonyl-[acyl-carrier protein]. Malonyl-CoA + Acyl-carrier protein <=> CoA + Malonyl-[acyl-carrier protein] (R01626, EC 2.3.1.39, 2.3.1.86). Catalysed by [acyl-carrier-protein] S-malonyltransferase: VDBG_00259; fatty acid synthase subunit beta, fungi type: VDBG_01018.
3. From the substrate of step 1: Acetyl-CoA => Acetyl-[acyl-carrier protein]. Acetyl-CoA + Acyl-carrier protein <=> CoA + Acetyl-[acyl-carrier protein] (R01624, EC 2.3.1.86). Catalysed by fatty acid synthase subunit beta, fungi type: VDBG_01018.
4. Acetyl-[acyl-carrier protein] + Malonyl-[acyl-carrier protein] => Acetoacetyl-[acp]. Reaction R04355 (VDBG_01020, VDBG_08748), as in step 1 of module M00083.

[Further reactions]
(6Z,9Z,12Z,15Z,18Z,21Z)-3-Oxotetracosahexaenoyl-CoA => (4Z,7Z,10Z,13Z,16Z,19Z)-Docosahexaenoyl-CoA. (4Z,7Z,10Z,13Z,16Z,19Z)-Docosahexaenoyl-CoA + Acetyl-CoA <=> CoA + (6Z,9Z,12Z,15Z,18Z,21Z)-3-Oxotetracosahexaenoyl-CoA (R07937, EC 2.3.1.16, 2.3.1.176). Catalysed by acetyl-CoA acyltransferase 1: VDBG_08135, VDBG_08481, VDBG_09625; sterol carrier protein 2: VDBG_05604.
(6Z,9Z,12Z,15Z,18Z)-3-Oxotetracosapentaenoyl-CoA => (4Z,7Z,10Z,13Z,16Z)-Docosapentaenoyl-CoA. (4Z,7Z,10Z,13Z,16Z)-Docosapentaenoyl-CoA + Acetyl-CoA <=> CoA + (6Z,9Z,12Z,15Z,18Z)-3-Oxotetracosapentaenoyl-CoA (R07953, EC 2.3.1.16, 2.3.1.176). Catalysed by acetyl-CoA acyltransferase 1: VDBG_08135, VDBG_08481, VDBG_09625; sterol carrier protein 2: VDBG_05604.
Hexadecanoic acid => Palmitoyl-CoA. ATP + Hexadecanoic acid + CoA <=> AMP + Palmitoyl-CoA + Diphosphate (R01280, EC 6.2.1.3). Catalysed by long-chain-fatty-acid---CoA ligase: VDBG_00792, VDBG_03028, VDBG_07953.
Hexadecanoyl-[acp] => 3-Oxostearoyl-[acp]. Hexadecanoyl-[acp] + Malonyl-[acyl-carrier protein] <=> 3-Oxostearoyl-[acp] + Acyl-carrier protein + CO2 (R07762, EC 2.3.1.179, 2.3.1.199). Catalysed by 3-oxoacyl-[acyl-carrier-protein] synthase II: VDBG_08748; fatty acid elongase 3: VDBG_04167.
3-Oxostearoyl-[acp] => (3R)-3-Hydroxyoctadecanoyl-[acyl-carrier protein]. 3-Oxostearoyl-[acp] + NADPH + H+ <=> (3R)-3-Hydroxyoctadecanoyl-[acyl-carrier protein] + NADP+ (R07763, EC 1.1.1.100). Catalysed by 3-oxoacyl-[acyl-carrier protein] reductase: VDBG_00575, VDBG_06297, VDBG_09243.
Hexadecanoyl-[acp] => Palmitoyl-CoA. Hexadecanoyl-[acp] + CoA <=> Palmitoyl-CoA + Acyl-carrier protein (R10700, EC 2.3.1.86). Catalysed by fatty acid synthase subunit beta, fungi type: VDBG_01018.
Palmitoyl-CoA => Hexadecanoic acid. Palmitoyl-CoA + H2O <=> CoA + Hexadecanoic acid (R01274, EC 3.1.2.22). Catalysed by palmitoyl-protein thioesterase: VDBG_01114.
Palmitoyl-CoA => 3-Oxostearoyl-CoA. Malonyl-CoA + Palmitoyl-CoA <=> 3-Oxostearoyl-CoA + CoA + CO2 (R07758, EC 2.3.1.199). Catalysed by fatty acid elongase 3: VDBG_04167.
3-Oxostearoyl-CoA => 3-Hydroxyoctadecanoyl-CoA. 3-Oxostearoyl-CoA + NADPH + H+ <=> 3-Hydroxyoctadecanoyl-CoA + NADP+ (R07759, EC 1.1.1.330). Catalysed by 17beta-estradiol 17-dehydrogenase / very-long-chain 3-oxoacyl-CoA reductase: VDBG_01135.
3-Hydroxyoctadecanoyl-CoA => (2E)-Octadecenoyl-CoA. 3-Hydroxyoctadecanoyl-CoA <=> (2E)-Octadecenoyl-CoA + H2O (R07760, EC 4.2.1.134). Catalysed by very-long-chain (3R)-3-hydroxyacyl-CoA dehydratase: VDBG_02620, VDBG_04601.
(2E)-Octadecenoyl-CoA => Stearoyl-CoA. (2E)-Octadecenoyl-CoA + NADPH + H+ <=> Stearoyl-CoA + NADP+ (R07761, EC 1.3.1.93). Catalysed by very-long-chain enoyl-CoA reductase: VDBG_05577.
Links Stearoyl-CoA and Oleoyl-CoA. Stearoyl-CoA + 2 Ferrocytochrome b5 + Oxygen + 2 H+ <=> Oleoyl-CoA + 2 Ferricytochrome b5 + 2 H2O (R02222, EC 1.14.19.1). Catalysed by stearoyl-CoA desaturase (Delta-9 desaturase): VDBG_04405.
Linoleoyl-CoA => (9Z,12Z,15Z)-Octadecatrienoyl-CoA. Linoleoyl-CoA + 2 Ferrocytochrome b5 + Oxygen + 2 H+ <=> (9Z,12Z,15Z)-Octadecatrienoyl-CoA + 2 Ferricytochrome b5 + 2 H2O (R12205, EC 1.14.19.-). Catalysed by bifunctional Delta-12/omega-3 fatty acid desaturase: VDBG_10165.
Malonate => Malonyl-CoA. ATP + Malonate + CoA <=> AMP + Diphosphate + Malonyl-CoA (R12300, EC 6.2.1.76, 6.2.1.-). Catalysed by malonyl-CoA/methylmalonyl-CoA synthetase: VDBG_03870.

[Modules complete in this genome]
beta-Oxidation, acyl-CoA synthesis (M00086)
Fatty acid elongation in endoplasmic reticulum (M00415)
Fatty acid biosynthesis, elongation (M00083)
